One subsystem of Path2Models BMID000000140615, a genome-scale metabolic model of Nitrosospira multiformis (strain ATCC 25196 / NCIMB 11849): 9 reactions and 8 genes.
The model assigns no subsystems; reactions are grouped by the KEGG pathway of their KEGG reaction, so a group may be only a fragment of its pathway. Arrows are two-way because the pipeline did not curate directions.

1. O3-acetyl-L-serine:hydrogen-sulfide 2-amino-2-carboxyethyltransferase, EC 2.5.1.47, 2.5.1.49, 2.5.1.65, 4.2.99.8
   acetate + L-cysteine zwitterion ⇌ O-acetyl-L-serine zwitterion + hydrogen sulfide  (intracellular)
   Genes: Nmul_A2072 or Nmul_A2221

2. acetyl-CoA:L-serine O-acetyltransferase, EC 2.3.1.30
   CoA + O-acetyl-L-serine zwitterion ⇌ acetyl-CoA(4-) + L-serine  (intracellular)
   Genes: Nmul_A2073

3. O4-succinyl-L-homoserine:hydrogen sulfide S-(3-amino-3-carboxypropyl)transferase, EC 2.5.1.-, 2.5.1.48, 4.2.99.9
   O-succinyl-L-homoserinate(1-) + hydrogen sulfide ⇌ homocysteine zwitterion + succinate(2-)  (intracellular)
   Genes: Nmul_A1905

4. adenosine 3',5'-bisphosphate,sulfite:oxidized-thioredoxin oxidoreductase (3'-phosphoadenosine-5'-phosphosulfate -forming), EC 1.8.4.8
   H(+) + thioredoxin disulfide + adenosine 3',5'-bisphosphate + HSO(3)(-) ⇌ thioredoxin + 3'-phosphoadenosine-5'-phosphosulfate  (intracellular)
   Genes: Nmul_A1147

5. ATP:adenylylsulfate 3'-phosphotransferase, EC 2.7.1.25
   H(+) + 3'-phosphoadenosine-5'-phosphosulfate + ADP ⇌ adenosine 5'-phosphosulfate + ATP  (intracellular)
   Genes: Nmul_A0299

6. ATP:sulfate adenylyltransferase, EC 2.7.7.4
   H(+) + ATP + sulfate ⇌ diphosphate(3-) + adenosine 5'-phosphosulfate  (intracellular)
   Genes: Nmul_A1148 or Nmul_A1149

7. 3'-Phospho-5'-adenylyl sulfate 3'-phosphohydrolase, EC 3.1.3.7
   H2O + 3'-phosphoadenosine-5'-phosphosulfate ⇌ adenosine 5'-phosphosulfate + phosphate  (intracellular)
   Genes: Nmul_A0299

8. ADP:sulfate adenylyltransferase, EC 2.7.7.5
   H(+) + sulfate + ADP ⇌ adenosine 5'-phosphosulfate + phosphate  (intracellular)
   Genes: Nmul_A1148 or Nmul_A1149

9. Adenylylsulfate sulfohydrolase, EC 3.6.2.1
   H2O + adenosine 5'-phosphosulfate ⇌ 2 H(+) + AMP + sulfate  (intracellular)
   Genes: Nmul_A1148 or Nmul_A1149

Subsystem: Sulfur metabolism